One subsystem of scoGEM, a genome-scale metabolic model of Streptomyces coelicolor A3(2): 1 reaction and 4 genes.
The model file names no subsystems; reactions are grouped by the subsystem or pathway that their identifiers have in BiGG, VMH, KEGG or MetaCyc, so a group may be only a fragment of its pathway.

1. L-lysine 6-monooxygenase, EC 1.14.13.59
   L-Lysine + NADPH + O2 → H2O + N6-hydroxy-L-lysine + NADP+  (cytoplasm)
   Genes: SCO0498 or SCO2016 or SCO2783 or SCO6434

Genes: SCO0498, SCO2016, SCO2783, SCO6434

Subsystem: Lysine degradation